Pathway: Metabolic pathways - Takifugu rubripes (torafugu) (part 10 of 13)
KEGG pathway tru01100
Organism: Takifugu rubripes (torafugu) (Eukaryotes > Animals > Fishes > other Teleostei)
The steps and any description are KEGG's general ones. This genome's genes are matched to them by orthology.

Further reactions:
Sialyl T antigen <=> (Gal)1 (GalNAc)1 (Neu5Ac)2 (Ser/Thr)1. CMP-N-acetylneuraminate + Sialyl T antigen <=> CMP + G00027 (R05914, EC 2.4.3.3, 2.4.3.7). Catalysed by N-acetylgalactosaminide alpha-2,6-sialyltransferase (sialyltransferase 7C): st6galnac3 (446080); N-acetylgalactosaminide alpha-2,6-sialyltransferase (sialyltransferase 7D): st6galnac4 (101064537); alpha-N-acetylgalactosaminide alpha-2,6-sialyltransferase (sialyltransferase 7B): 445974, 445975.
(GalNAc)1 (GlcNAc)1 (Ser/Thr)1 <=> (Gal)1 (GalNAc)1 (GlcNAc)1 (Ser/Thr)1. UDP-D-galactose + G00031 <=> UDP + G00032 (R07628, EC 2.4.1.-). Catalysed by beta-1,4-galactosyltransferase 5: b4galt5.
Biotin <=> Biotinyl-5'-AMP. ATP + Biotin <=> Diphosphate + Biotinyl-5'-AMP (R01074, EC 6.3.4.10, 6.3.4.11, 6.3.4.15, 6.3.4.9). Catalysed by biotin---protein ligase: hlcs (101061285).
Biotinyl-5'-AMP <=> Holo-[carboxylase]. Biotinyl-5'-AMP + Apo-[carboxylase] <=> AMP + Holo-[carboxylase] (R05145, EC 6.3.4.10, 6.3.4.11, 6.3.4.15, 6.3.4.9). Catalysed by biotin---protein ligase: hlcs.
HCO3- <=> CO2. HCO3- + H+ <=> CO2 + H2O (R10092, EC 4.2.1.1). Catalysed by carbonic anhydrase: ca7 (101061579), ca5a (101068656), ca12 (101069672), ca8 (101072436), ca14 (101073485), ca6 (101075727); carbonic anhydrase 2: cahz (101067061), 101075460; carbonic anhydrase 4: 101061471, ca4b (101063363), ca4c (101064257), ca4a (101074165), 101075055, 101075939, 115252033.
Starch <=> alpha-D-Glucose. Starch + H2O <=> D-Glucose + Starch (R01790, EC 3.2.1.3). Catalysed by maltase-glucoamylase: si.
Starch <=> Dextrin. Starch <=> Dextrin + Maltose (R02112, EC 3.2.1.1). Catalysed by alpha-amylase: 101064671, 101076989, 101077364.
Maltodextrin <=> Maltose. Maltodextrin + H2O <=> Maltose (R11262, EC 3.2.1.1). Catalysed by alpha-amylase: 101064671, 101076989, 101077364.
Maltose <=> D-Glucose. Maltose + H2O <=> 2 D-Glucose (R00028, EC 3.2.1.20). Catalysed by maltase-glucoamylase: si; lysosomal alpha-glucosidase: gaa, gaa2, 105419329; neutral alpha-glucosidase C: ganc.
S-Adenosyl-L-homocysteine <=> S-Adenosyl-L-methionine. S-Adenosyl-L-methionine + Glycine <=> S-Adenosyl-L-homocysteine + Sarcosine (R00367, EC 2.1.1.20). Catalysed by glycine N-methyltransferase: 101067368, 115246826.
6-Pyruvoyltetrahydropterin <=> 6-Lactoyl-5,6,7,8-tetrahydropterin. 6-Lactoyl-5,6,7,8-tetrahydropterin + NADP+ <=> 6-Pyruvoyltetrahydropterin + NADPH + H+ (R04285, EC 1.1.1.184, 1.1.1.21). Catalysed by aldehyde reductase: 101070998; carbonyl reductase 1: cbr1 (101070504).
6-Lactoyl-5,6,7,8-tetrahydropterin <=> Tetrahydrobiopterin. Tetrahydrobiopterin + NADP+ <=> 6-Lactoyl-5,6,7,8-tetrahydropterin + NADPH + H+ (R01813, EC 1.1.1.153). Catalysed by sepiapterin reductase: 101065970, sprb.
Tetrahydrobiopterin <=> Dihydrobiopterin. Dihydrobiopterin + NADH + H+ <=> Tetrahydrobiopterin + NAD+ (R01793, EC 1.5.1.34). Catalysed by dihydropteridine reductase: qdpra (101069075).
7,8-Dihydrobiopterin <=> Sepiapterin. 7,8-Dihydrobiopterin + NADP+ <=> Sepiapterin + NADPH + H+ (R02975, EC 1.1.1.153, 1.1.1.184). Catalysed by sepiapterin reductase: 101065970, sprb; carbonyl reductase 1: cbr1.
Tetrahydrobiopterin <=> Dihydrobiopterin. Dihydrobiopterin + NADPH + H+ <=> Tetrahydrobiopterin + NADP+ (R01794, EC 1.5.1.34). Catalysed by dihydropteridine reductase: qdpra.
Tetrahydrobiopterin <=> 4a-Hydroxytetrahydrobiopterin. L-Phenylalanine + Tetrahydrobiopterin + Oxygen <=> L-Tyrosine + 4a-Hydroxytetrahydrobiopterin (R07211, EC 1.14.16.1). Catalysed by phenylalanine-4-hydroxylase: pah.
4a-Hydroxytetrahydrobiopterin <=> Dihydrobiopterin. 4a-Hydroxytetrahydrobiopterin <=> Dihydrobiopterin + H2O (R04734, EC 4.2.1.96). Catalysed by 4a-hydroxytetrahydrobiopterin dehydratase: pcbd1 (101069960), pcbd2 (101078328).
Tetrahydrobiopterin <=> 4a-Hydroxytetrahydrobiopterin. L-Tyrosine + Tetrahydrobiopterin + Oxygen <=> 3,4-Dihydroxy-L-phenylalanine + 4a-Hydroxytetrahydrobiopterin (R07212, EC 1.14.16.2). Catalysed by tyrosine 3-monooxygenase: th, th2.
Tetrahydrobiopterin <=> 4a-Hydroxytetrahydrobiopterin. L-Tryptophan + Tetrahydrobiopterin + Oxygen <=> 5-Hydroxy-L-tryptophan + 4a-Hydroxytetrahydrobiopterin (R07213, EC 1.14.16.4). Catalysed by tryptophan 5-monooxygenase: tph1a, tph2.
Tetrahydrobiopterin <=> 6-(1'-Hydroxy-2'-oxopropyl)-tetrahydropterin. Tetrahydrobiopterin + NADP+ <=> 6-(1'-Hydroxy-2'-oxopropyl)-tetrahydropterin + NADPH + H+ (R11764, EC 1.1.1.21). Catalysed by aldehyde reductase: 101070998.
6-(1'-Hydroxy-2'-oxopropyl)-tetrahydropterin <=> 6-Pyruvoyltetrahydropterin. 6-(1'-Hydroxy-2'-oxopropyl)-tetrahydropterin + NADP+ <=> 6-Pyruvoyltetrahydropterin + NADPH + H+ (R11763, EC 1.1.1.153). Catalysed by sepiapterin reductase: 101065970, sprb.
Tetrahydrobiopterin <=> 7,8-Dihydrobiopterin. Tetrahydrobiopterin + NADP+ <=> 7,8-Dihydrobiopterin + NADPH + H+ (R11765, EC 1.5.1.3). Catalysed by dihydrofolate reductase: 101062022, 101069927, 115247558.
Naringenin <=> Naringenin 7-O-beta-D-glucoside. Naringenin 7-O-beta-D-glucoside + H2O <=> Naringenin + beta-D-Glucose (R13081, EC 3.2.1.21). Catalysed by beta-glucosidase: gba3.
N-Acetylneuraminate <=> N-Acetyl-D-mannosamine. N-Acetylneuraminate <=> N-Acetyl-D-mannosamine + Pyruvate (R01811, EC 4.1.3.3). Catalysed by N-acetylneuraminate lyase: npl (101066675).
Tyramine <=> 4-Hydroxyphenylacetaldehyde. Tyramine + H2O + Oxygen <=> 4-Hydroxyphenylacetaldehyde + Ammonia + Hydrogen peroxide (R02382, EC 1.4.3.21, 1.4.3.4). Catalysed by monoamine oxidase: maoa, 105416526; primary-amine oxidase: aoc2.
Very-long-chain acyl-CoA <=> Very-long-chain trans-2,3-dehydroacyl-CoA. Very-long-chain acyl-CoA + NADP+ <=> Very-long-chain trans-2,3-dehydroacyl-CoA + NADPH + H+ (R10828, EC 1.3.1.93). Catalysed by very-long-chain enoyl-CoA reductase: 101061272, tecrb (101070143), tecra (101076261).
1,3-Diaminopropane <=> 3-Aminopropanal. 1,3-Diaminopropane + Oxygen + H2O <=> 3-Aminopropanal + Ammonia + Hydrogen peroxide (R03139, EC 1.4.3.21). Catalysed by primary-amine oxidase: aoc2.
(S)-4-Hydroxymandelonitrile <=> Dhurrin. Dhurrin + H2O <=> (S)-4-Hydroxymandelonitrile + beta-D-Glucose (R10035, EC 3.2.1.21). Catalysed by beta-glucosidase: gba3.
Sphinganine <=> Sphinganine 1-phosphate. ATP + Sphinganine <=> ADP + Sphinganine 1-phosphate (R02976, EC 2.7.1.91). Catalysed by sphingosine kinase: sphk1, sphk2.
Sphinganine 1-phosphate <=> Ethanolamine phosphate. Sphinganine 1-phosphate <=> Ethanolamine phosphate + Hexadecanal (R02464, EC 4.1.2.27). Catalysed by sphinganine-1-phosphate aldolase: sgpl1.
Ethanolamine phosphate <=> Acetaldehyde. Ethanolamine phosphate + H2O <=> Acetaldehyde + Ammonia + Orthophosphate (R00748, EC 4.2.3.2). Catalysed by ethanolamine-phosphate phospho-lyase: etnppl (101064182).
Sphinganine <=> Dihydroceramide. Dihydroceramide + H2O <=> Fatty acid + Sphinganine (R06518, EC 3.5.1.23). Catalysed by dihydroceramidase: acer3 (101074665); acid ceramidase: asah1b; neutral ceramidase: asah2.
Sphinganine <=> Sphinganine 1-phosphate. Sphinganine 1-phosphate + H2O <=> Sphinganine + Orthophosphate (R06520, EC 3.1.3.4). Catalysed by phospholipid phosphatase: 101065874, 101066162, plpp2b, 101070779, plpp3, ppap2d, plpp1a; sphingosine-1-phosphate phosphatase 1: 101069308, sgpp1b (101073941); sphingosine-1-phosphate phosphotase 2: sgpp2 (101075825).
Phytosphingosine <=> Phytoceramide. Phytoceramide + H2O <=> Fatty acid + Phytosphingosine (R06528, EC 3.5.1.23). Catalysed by acid ceramidase: asah1b; neutral ceramidase: asah2.
N-Acylsphingosine <=> Ceramide 1-phosphate. ATP + N-Acylsphingosine <=> ADP + Ceramide 1-phosphate (R01495, EC 2.7.1.138). Catalysed by ceramide kinase: 101066930, cerk (101071768), 101075523, 115248180.
N-Acylsphingosine <=> Sphingosine. Acyl-CoA + Sphingosine <=> CoA + N-Acylsphingosine (R01496, EC 2.3.1.291, 2.3.1.297, 2.3.1.298, 2.3.1.299). Catalysed by sphingoid base N-stearoyltransferase: cers1; sphingoid base N-palmitoyltransferase: cers5, cers6, 105416273; very-long-chain ceramide synthase: cers4a, 101067286, cers2b, cers2a; very-long-chain ceramide synthase / ultra-long-chain ceramide synthase: cers3b.
Sphingosine <=> Psychosine. UDP-alpha-D-galactose + Sphingosine <=> UDP + Psychosine (R01928, EC 2.4.1.47). Catalysed by ceramide galactosyltransferase: ugt8.
Sphingosine <=> Sphingosine 1-phosphate. Sphingosine 1-phosphate + H2O <=> Sphingosine + Orthophosphate (R06521, EC 3.1.3.4). Catalysed by phospholipid phosphatase: 101065874, 101066162, plpp2b, 101070779, plpp3, ppap2d, plpp1a; sphingosine-1-phosphate phosphatase 1: 101069308, sgpp1b; sphingosine-1-phosphate phosphotase 2: sgpp2.
Sphingosine <=> Psychosine. Psychosine + H2O <=> D-Galactose + Sphingosine (R13179, EC 3.2.1.46). Catalysed by galactosylceramidase: galcb (101074089).
N-Acylsphingosine <=> Glucosylceramide. Glucosylceramide + H2O <=> D-Glucose + N-Acylsphingosine (R01498, EC 3.2.1.45). Catalysed by glucosylceramidase: gba1 (101064629); non-lysosomal glucosylceramidase: gba2 (101072960).
N-Acylsphingosine <=> Sphingomyelin. Sphingomyelin + H2O <=> N-Acylsphingosine + Choline phosphate (R02541, EC 3.1.4.12). Catalysed by sphingomyelin phosphodiesterase: smpd1 (101061586); sphingomyelin phosphodiesterase 2: smpd2b (101066148); sphingomyelin phosphodiesterase 3: smpd3 (101064377), smpd5 (101079664); sphingomyelin phosphodiesterase 4: smpd4 (101069341); ectonucleotide pyrophosphatase/phosphodiesterase family member 7: 101073134, enpp7 (101075111).
N-Acylsphingosine <=> Galactosylceramide. Galactosylceramide + H2O <=> D-Galactose + N-Acylsphingosine (R03617, EC 3.2.1.46). Catalysed by galactosylceramidase: galcb.
Galactosylceramide <=> GM4. Galactosylceramide + N-Acetylneuraminate <=> GM4 + H2O (R04018, EC 3.2.1.18). Catalysed by sialidase-1: neu1 (101075335); sialidase-2/3/4: neu4 (101065981), neu3 (101078624).
Galactosylceramide <=> Sulfatide. Sulfatide + H2O <=> Galactosylceramide + Sulfate (R04856, EC 3.1.6.8). Catalysed by arylsulfatase A: 101061415, 101072550.
N-Acylsphingosine <=> Ceramide 1-phosphate. Ceramide 1-phosphate + H2O <=> N-Acylsphingosine + Orthophosphate (R06522, EC 3.1.3.4). Catalysed by phospholipid phosphatase: 101065874, 101066162, plpp2b, 101070779, plpp3, ppap2d, plpp1a; sphingosine-1-phosphate phosphatase 1: 101069308, sgpp1b; sphingosine-1-phosphate phosphotase 2: sgpp2.
N-Acylsphingosine <=> Sphingomyelin. N-Acylsphingosine + Phosphatidylcholine <=> Sphingomyelin + 1,2-Diacyl-sn-glycerol (R08969, EC 2.7.8.27). Catalysed by sphingomyelin synthase / ceramide phosphoethanolamine synthase / phosphatidylethanolamine phospholipase C: sgms1a (101061029), 101062959, sgms2a (101064260).
S-(Hydroxymethyl)glutathione <=> S-Formylglutathione. S-(Hydroxymethyl)glutathione + NAD+ <=> S-Formylglutathione + NADH + H+ (R06983, EC 1.1.1.284). Catalysed by S-(hydroxymethyl)glutathione dehydrogenase / alcohol dehydrogenase: 101064925, 101069641, 101078894, 101080063, 115247850, 115247913, 115248527, 115248537.
S-Formylglutathione <=> Formate. S-Formylglutathione + H2O <=> Formate + Glutathione (R00527, EC 3.1.2.12). Catalysed by S-formylglutathione hydrolase: esd (115253036).
(GlcNAc)2 (Man)5 (Asn)1 <=> (GlcNAc)3 (Man)5 (Asn)1. UDP-N-acetyl-D-glucosamine + G00012 <=> UDP + G00013 (R05983, EC 2.4.1.101). Catalysed by alpha-1,3-mannosyl-glycoprotein beta-1,2-N-acetylglucosaminyltransferase: mgat1b (101073419), mgat1a (101076647).
(GalNAc)2 (GlcA)1 (S)2 <=> DWA-2. G12336 + H2O <=> DWA-2 + N-Acetylgalactosamine 4-sulfate (R07825, EC 3.2.1.35). Catalysed by hyaluronoglucosaminidase: hyal3, 101069958, spam1, hyal4, hyal2b, hyal6, hyal1, hyal2a.
Molybdoenzyme molybdenum cofactor <=> Thio-molybdenum cofactor. Molybdoenzyme molybdenum cofactor + L-Cysteine + Reduced acceptor + H+ <=> Thio-molybdenum cofactor + L-Alanine + H2O + Acceptor (R11583, EC 2.8.1.9). Catalysed by molybdenum cofactor sulfurtransferase: mocos (101076796).
Dopamine <=> 3,4-Dihydroxyphenylacetaldehyde. Dopamine + H2O + Oxygen <=> 3,4-Dihydroxyphenylacetaldehyde + Ammonia + Hydrogen peroxide (R04300, EC 1.4.3.21, 1.4.3.4). Catalysed by monoamine oxidase: maoa, 105416526; primary-amine oxidase: aoc2.
Dopamine <=> 3-Methoxytyramine. S-Adenosyl-L-methionine + Dopamine <=> S-Adenosyl-L-homocysteine + 3-Methoxytyramine (R04301, EC 2.1.1.6). Catalysed by catechol O-methyltransferase: tomt (101065439), 101070454, comtb (101070611).
3-Methoxytyramine <=> 3-Methoxy-4-hydroxyphenylacetaldehyde. 3-Methoxytyramine + H2O + Oxygen <=> 3-Methoxy-4-hydroxyphenylacetaldehyde + Hydrogen peroxide + Ammonia (R04890, EC 1.4.3.4). Catalysed by monoamine oxidase: maoa, 105416526.
3-Methoxy-4-hydroxyphenylacetaldehyde <=> Homovanillate. 3-Methoxy-4-hydroxyphenylacetaldehyde + NAD+ + H2O <=> Homovanillate + NADH + H+ (R04888, EC 1.2.1.5). Catalysed by aldehyde dehydrogenase (NAD(P)+): aldh3b1, aldh3b4.
Homovanillate <=> 3,4-Dihydroxyphenylacetate. S-Adenosyl-L-methionine + 3,4-Dihydroxyphenylacetate <=> S-Adenosyl-L-homocysteine + Homovanillate (R03304, EC 2.1.1.6). Catalysed by catechol O-methyltransferase: tomt, 101070454, comtb.
3-Methoxy-4-hydroxyphenylacetaldehyde <=> Homovanillate. 3-Methoxy-4-hydroxyphenylacetaldehyde + NADP+ + H2O <=> Homovanillate + NADPH + H+ (R04889, EC 1.2.1.5). Catalysed by aldehyde dehydrogenase (NAD(P)+): aldh3b1, aldh3b4.
gamma-L-Glutamyl-L-cysteine <=> 5-Oxoproline + L-Cysteine (R02743, EC 4.3.2.9). Catalysed by gamma-glutamylcyclotransferase: ggctb (101065518), ggcta (101077496).
5-Oxoproline <=> L-Glutamate. ATP + 5-Oxoproline + 2 H2O <=> ADP + Orthophosphate + L-Glutamate (R00251, EC 3.5.2.9). Catalysed by 5-oxoprolinase (ATP-hydrolysing): oplah (101064768).
Propanoate <=> Propanoyl-CoA. ATP + Propanoate + CoA <=> AMP + Diphosphate + Propanoyl-CoA (R00925, EC 6.2.1.1, 6.2.1.17). Catalysed by acetyl-CoA synthetase: acss2l, 101068854, acss1, acss2; propionyl-CoA synthetase: acss3 (101071459).
D-Tagatose 6-phosphate <=> D-Tagatose 1,6-bisphosphate. D-Tagatose 6-phosphate + ATP <=> D-Tagatose 1,6-bisphosphate + ADP (R03236, EC 2.7.1.11). Catalysed by 6-phosphofructokinase 1: pfkla, 101064725, pfkma, pfkmb, pfkpa.
D-Tagatose 6-phosphate <=> D-Tagatose 1,6-bisphosphate. CTP + D-Tagatose 6-phosphate <=> CDP + D-Tagatose 1,6-bisphosphate (R03237, EC 2.7.1.11). Catalysed by 6-phosphofructokinase 1: pfkla, 101064725, pfkma, pfkmb, pfkpa.
D-Tagatose 6-phosphate <=> D-Tagatose 1,6-bisphosphate. UTP + D-Tagatose 6-phosphate <=> UDP + D-Tagatose 1,6-bisphosphate (R03238, EC 2.7.1.11). Catalysed by 6-phosphofructokinase 1: pfkla, 101064725, pfkma, pfkmb, pfkpa.
D-Tagatose 6-phosphate <=> D-Tagatose 1,6-bisphosphate. ITP + D-Tagatose 6-phosphate <=> IDP + D-Tagatose 1,6-bisphosphate (R03239, EC 2.7.1.11). Catalysed by 6-phosphofructokinase 1: pfkla, 101064725, pfkma, pfkmb, pfkpa.
D-myo-Inositol 1,4,5-trisphosphate <=> 1D-myo-Inositol 1,4-bisphosphate. D-myo-Inositol 1,4,5-trisphosphate + H2O <=> 1D-myo-Inositol 1,4-bisphosphate + Orthophosphate (R03394, EC 3.1.3.56). Catalysed by inositol polyphosphate 5-phosphatase INPP5A: inpp5l, inpp5a; inositol polyphosphate 5-phosphatase INPP5J/K: 101066042, inpp5jb, inpp5ja, inpp5kb.
1D-myo-Inositol 1,4-bisphosphate <=> myo-Inositol 4-phosphate. 1D-myo-Inositol 1,4-bisphosphate + H2O <=> myo-Inositol 4-phosphate + Orthophosphate (R03393, EC 3.1.3.57). Catalysed by inositol polyphosphate 1-phosphatase: inpp1.
myo-Inositol 4-phosphate <=> myo-Inositol. myo-Inositol 4-phosphate + H2O <=> myo-Inositol + Orthophosphate (R01186, EC 3.1.3.25). Catalysed by myo-inositol-1(or 4)-monophosphatase: 101065850, 101071543, 101071990, 101076241, 115246443, 115248617.
D-myo-Inositol 1,4,5-trisphosphate <=> 1D-myo-Inositol 1,3,4,5-tetrakisphosphate. 1D-myo-Inositol 1,3,4,5-tetrakisphosphate + H2O <=> D-myo-Inositol 1,4,5-trisphosphate + Orthophosphate (R03434, EC 3.1.3.62). Catalysed by multiple inositol-polyphosphate phosphatase / 2,3-bisphosphoglycerate 3-phosphatase: minpp1a, minpp1b.
1D-myo-Inositol 1,3,4,5-tetrakisphosphate <=> 1D-myo-Inositol 1,3,4-trisphosphate. ATP + 1D-myo-Inositol 1,3,4-trisphosphate <=> ADP + 1D-myo-Inositol 1,3,4,5-tetrakisphosphate (R03428, EC 2.7.1.159). Catalysed by inositol-1,3,4-trisphosphate 5/6-kinase / inositol-tetrakisphosphate 1-kinase: itpk1b, 101072928.
D-myo-Inositol 1,4,5-trisphosphate <=> 1D-myo-Inositol 1,4,5,6-tetrakisphosphate. ATP + D-myo-Inositol 1,4,5-trisphosphate <=> ADP + 1D-myo-Inositol 1,4,5,6-tetrakisphosphate (R05800, EC 2.7.1.151). Catalysed by inositol-polyphosphate multikinase: ipmkb.
1D-myo-Inositol 1,4,5,6-tetrakisphosphate <=> 1D-myo-Inositol 1,3,4,5,6-pentakisphosphate. ATP + 1D-myo-Inositol 1,4,5,6-tetrakisphosphate <=> ADP + 1D-myo-Inositol 1,3,4,5,6-pentakisphosphate (R05801, EC 2.7.1.151). Catalysed by inositol-polyphosphate multikinase: ipmkb.
Putrescine <=> 4-Aminobutyraldehyde. Putrescine + Oxygen + H2O <=> 4-Aminobutyraldehyde + Ammonia + Hydrogen peroxide (R01151, EC 1.4.3.22). Catalysed by diamine oxidase: aoc1.
4-Aminobutyraldehyde <=> 4-Aminobutanoate. 4-Aminobutyraldehyde + NADP+ + H2O <=> 4-Aminobutanoate + NADPH + H+ (R01986, EC 1.2.1.3). Catalysed by aldehyde dehydrogenase (NAD+): aldh3a2b, aldh16a1, 101075052, 101075274, 101077479; aldehyde dehydrogenase family 9 member A1: aldh9a1b, 101068320; aldehyde dehydrogenase family 7 member A1: aldh7a1.
4-Aminobutyraldehyde <=> 4-Aminobutanoate. 4-Aminobutyraldehyde + NAD+ + H2O <=> 4-Aminobutanoate + NADH + H+ (R02549, EC 1.2.1.3). Catalysed by aldehyde dehydrogenase (NAD+): aldh3a2b, aldh16a1, 101075052, 101075274, 101077479; aldehyde dehydrogenase family 9 member A1: aldh9a1b, 101068320; aldehyde dehydrogenase family 7 member A1: aldh7a1.
N-Methylputrescine <=> 1-Methylpyrrolinium. N-Methylputrescine + Oxygen + H+ <=> 1-Methylpyrrolinium + Hydrogen peroxide + Ammonia (R04027, EC 1.4.3.21). Catalysed by primary-amine oxidase: aoc2.
Putrescine <=> N-Acetylputrescine. Acetyl-CoA + Putrescine <=> CoA + N-Acetylputrescine (R01154, EC 2.3.1.57). Catalysed by diamine N-acetyltransferase: sat2b (101067944), sat1 (101068160), 101073899, 115250648.
Spermidine <=> Spermine. S-Adenosylmethioninamine + Spermidine <=> 5'-Methylthioadenosine + Spermine (R02869, EC 2.5.1.22). Catalysed by spermine synthase: sms (101072716).
5-Hydroxy-L-tryptophan <=> 5-Hydroxy-N-formylkynurenine. 5-Hydroxy-L-tryptophan + Oxygen <=> 5-Hydroxy-N-formylkynurenine (R02702, EC 1.13.11.52). Catalysed by indoleamine 2,3-dioxygenase: ido1.
5-Hydroxy-N-formylkynurenine <=> 5-Hydroxykynurenine. 5-Hydroxy-N-formylkynurenine + H2O <=> 5-Hydroxykynurenine + Formate (R04911, EC 3.5.1.9). Catalysed by arylformamidase: afmid.
L-Noradrenaline <=> 3,4-Dihydroxymandelaldehyde. L-Noradrenaline + H2O + Oxygen <=> 3,4-Dihydroxymandelaldehyde + Ammonia + Hydrogen peroxide (R02532, EC 1.4.3.4). Catalysed by monoamine oxidase: maoa, 105416526.
3,4-Dihydroxymandelaldehyde <=> L-Adrenaline. L-Adrenaline + H2O + Oxygen <=> 3,4-Dihydroxymandelaldehyde + Methylamine + Hydrogen peroxide (R02919, EC 1.4.3.4). Catalysed by monoamine oxidase: maoa, 105416526.
L-Adrenaline <=> L-Metanephrine. S-Adenosyl-L-methionine + L-Adrenaline <=> S-Adenosyl-L-homocysteine + L-Metanephrine (R02920, EC 2.1.1.6). Catalysed by catechol O-methyltransferase: tomt, 101070454, comtb.
L-Metanephrine <=> 3-Methoxy-4-hydroxyphenylglycolaldehyde. L-Metanephrine + H2O + Oxygen <=> 3-Methoxy-4-hydroxyphenylglycolaldehyde + Hydrogen peroxide + Methylamine (R04894, EC 1.4.3.4). Catalysed by monoamine oxidase: maoa, 105416526.
3-Methoxy-4-hydroxyphenylglycolaldehyde <=> 3-Methoxy-4-hydroxymandelate. 3-Methoxy-4-hydroxyphenylglycolaldehyde + NAD+ + H2O <=> 3-Methoxy-4-hydroxymandelate + NADH + H+ (R04891, EC 1.2.1.5). Catalysed by aldehyde dehydrogenase (NAD(P)+): aldh3b1, aldh3b4.
3-Methoxy-4-hydroxyphenylglycolaldehyde <=> 3-Methoxy-4-hydroxymandelate. 3-Methoxy-4-hydroxyphenylglycolaldehyde + NADP+ + H2O <=> 3-Methoxy-4-hydroxymandelate + NADPH + H+ (R04892, EC 1.2.1.5). Catalysed by aldehyde dehydrogenase (NAD(P)+): aldh3b1, aldh3b4.
3,4-Dihydroxymandelaldehyde <=> 3,4-Dihydroxyphenylethyleneglycol. 3,4-Dihydroxyphenylethyleneglycol + NAD+ <=> 3,4-Dihydroxymandelaldehyde + NADH + H+ (R04880, EC 1.1.1.1). Catalysed by S-(hydroxymethyl)glutathione dehydrogenase / alcohol dehydrogenase: 101064925, 101069641, 101078894, 101080063, 115247850, 115247913, 115248527, 115248537.
3,4-Dihydroxyphenylethyleneglycol <=> 3-Methoxy-4-hydroxyphenylethyleneglycol. S-Adenosyl-L-methionine + 3,4-Dihydroxyphenylethyleneglycol <=> S-Adenosyl-L-homocysteine + 3-Methoxy-4-hydroxyphenylethyleneglycol (R04881, EC 2.1.1.6). Catalysed by catechol O-methyltransferase: tomt, 101070454, comtb.
3,4-Dihydroxymandelaldehyde <=> 3,4-Dihydroxymandelate. 3,4-Dihydroxymandelaldehyde + NAD+ + H2O <=> 3,4-Dihydroxymandelate + NADH + H+ (R04882, EC 1.2.1.5). Catalysed by aldehyde dehydrogenase (NAD(P)+): aldh3b1, aldh3b4.
3,4-Dihydroxymandelate <=> 3-Methoxy-4-hydroxymandelate. S-Adenosyl-L-methionine + 3,4-Dihydroxymandelate <=> S-Adenosyl-L-homocysteine + 3-Methoxy-4-hydroxymandelate (R04887, EC 2.1.1.6). Catalysed by catechol O-methyltransferase: tomt, 101070454, comtb.
3,4-Dihydroxymandelaldehyde <=> 3,4-Dihydroxymandelate. 3,4-Dihydroxymandelaldehyde + NADP+ + H2O <=> 3,4-Dihydroxymandelate + NADPH + H+ (R04883, EC 1.2.1.5). Catalysed by aldehyde dehydrogenase (NAD(P)+): aldh3b1, aldh3b4.
L-Noradrenaline <=> L-Normetanephrine. S-Adenosyl-L-methionine + L-Noradrenaline <=> S-Adenosyl-L-homocysteine + L-Normetanephrine (R02534, EC 2.1.1.6). Catalysed by catechol O-methyltransferase: tomt, 101070454, comtb.
L-Normetanephrine <=> 3-Methoxy-4-hydroxyphenylglycolaldehyde. L-Normetanephrine + H2O + Oxygen <=> 3-Methoxy-4-hydroxyphenylglycolaldehyde + Ammonia + Hydrogen peroxide (R04893, EC 1.4.3.4). Catalysed by monoamine oxidase: maoa, 105416526.
L-Glutamate 5-semialdehyde <=> L-Glutamate. L-Glutamate 5-semialdehyde + NAD+ + H2O <=> L-Glutamate + NADH + H+ (R00245, EC 1.2.1.88). Catalysed by 1-pyrroline-5-carboxylate dehydrogenase: aldh4a1.
3'-Phosphoadenylyl sulfate <=> Adenylyl sulfate. 3'-Phosphoadenylyl sulfate + H2O <=> Adenylyl sulfate + Orthophosphate (R00508, EC 3.1.3.7). Catalysed by 3'(2'), 5'-bisphosphate nucleotidase: bpnt1 (101075250); Golgi-resident PAP phosphatase: bpnt2 (101065705).
D-Galactose <=> Galactitol. D-Galactose + NADH + H+ <=> Galactitol + NAD+ (R01093, EC 1.1.1.21). Catalysed by aldehyde reductase: 101070998.
D-Galactose <=> Galactitol. D-Galactose + NADPH + H+ <=> Galactitol + NADP+ (R01095, EC 1.1.1.21). Catalysed by aldehyde reductase: 101070998.
UDP-alpha-D-galactose <=> Lactose. UDP-alpha-D-galactose + D-Glucose <=> UDP + Lactose (R00503, EC 2.4.1.22). Catalysed by beta-1,4-galactosyltransferase 1: 101061762, 101061991, 101063106, 101065400, 101066088, 101077184, 115248431; beta-1,4-galactosyltransferase 2: b4galt2.
Lactose <=> alpha-D-Glucose + D-Galactose. Lactose + H2O <=> alpha-D-Glucose + D-Galactose (R01678, EC 3.2.1.108, 3.2.1.23). Catalysed by lactase-phlorizin hydrolase: 101076621, 115246505; beta-galactosidase: glb1.
Raffinose <=> Sucrose. Raffinose + H2O <=> D-Galactose + Sucrose (R01103, EC 3.2.1.22). Catalysed by alpha-galactosidase: gla (101073305).
Melibiose <=> D-Glucose. Melibiose + H2O <=> D-Galactose + D-Glucose (R01101, EC 3.2.1.22). Catalysed by alpha-galactosidase: gla.
D-Gal alpha 1->6D-Gal alpha 1->6D-Glucose <=> D-Galactose. D-Gal alpha 1->6D-Gal alpha 1->6D-Glucose + H2O <=> D-Galactose + Melibiose (R05549, EC 3.2.1.22). Catalysed by alpha-galactosidase: gla.
Raffinose <=> Stachyose. Stachyose + H2O <=> Raffinose + D-Galactose (R03634, EC 3.2.1.22). Catalysed by alpha-galactosidase: gla.
1-Alkyl-2-acylglycerol <=> 1-Alkyl-2-acylglycerophosphoethanolamine. CDP-ethanolamine + 1-Alkyl-2-acylglycerol <=> CMP + 1-Alkyl-2-acylglycerophosphoethanolamine (R06364, EC 2.7.8.1). Catalysed by ethanolaminephosphotransferase: selenoi; choline/ethanolamine phosphotransferase: cept1b.
sn-Glycerol 3-phosphate <=> Glycerone phosphate. sn-Glycerol 3-phosphate + NAD+ <=> Glycerone phosphate + NADH + H+ (R00842, EC 1.1.1.8). Catalysed by glycerol-3-phosphate dehydrogenase (NAD+): 101066425, 101071719, gpd1 (101079539).
sn-Glycerol 3-phosphate <=> Glycerol. ATP + Glycerol <=> ADP + sn-Glycerol 3-phosphate (R00847, EC 2.7.1.30). Catalysed by glycerol kinase: gk (101062018), 101066554.
sn-Glycerol 3-phosphate <=> Glycerone phosphate. sn-Glycerol 3-phosphate + FAD <=> Glycerone phosphate + FADH2 (R00848, EC 1.1.5.3). Catalysed by glycerol-3-phosphate dehydrogenase: 101062218, 115246494.
Acylglycerone phosphate <=> O-Alkylglycerone phosphate. Acylglycerone phosphate + Long-chain alcohol <=> O-Alkylglycerone phosphate + Long-chain acid anion (R04311, EC 2.5.1.26). Catalysed by alkyldihydroxyacetonephosphate synthase: agps (101062224).
1-Alkyl-2-acetyl-sn-glycerol <=> 2-Acetyl-1-alkyl-sn-glycero-3-phosphocholine. CDP-choline + 1-Alkyl-2-acetyl-sn-glycerol <=> CMP + 2-Acetyl-1-alkyl-sn-glycero-3-phosphocholine (R04321, EC 2.7.8.2). Catalysed by diacylglycerol cholinephosphotransferase: chpt1; choline/ethanolamine phosphotransferase: cept1b.
2-Acetyl-1-alkyl-sn-glycero-3-phosphocholine <=> 1-Organyl-2-lyso-sn-glycero-3-phosphocholine. Acetyl-CoA + 1-Organyl-2-lyso-sn-glycero-3-phosphocholine <=> CoA + 2-Acetyl-1-alkyl-sn-glycero-3-phosphocholine (R03437, EC 2.3.1.67). Catalysed by lysophosphatidylcholine acyltransferase / lyso-PAF acetyltransferase: lpcat2 (101067621), lpcat1 (101073378), 101078533; lysophospholipid acyltransferase: lpcat4 (101069240).
1-Organyl-2-lyso-sn-glycero-3-phosphocholine <=> 1-Radyl-2-acyl-sn-glycero-3-phosphocholine. Acyl-CoA + 1-Organyl-2-lyso-sn-glycero-3-phosphocholine <=> CoA + 1-Radyl-2-acyl-sn-glycero-3-phosphocholine (R03438, EC 2.3.1.23). Catalysed by lysophosphatidylcholine acyltransferase / lyso-PAF acetyltransferase: lpcat2, lpcat1, 101078533.
1-Organyl-2-lyso-sn-glycero-3-phosphocholine <=> 1-Radyl-2-acyl-sn-glycero-3-phosphocholine. 1-Radyl-2-acyl-sn-glycero-3-phosphocholine + H2O <=> 1-Organyl-2-lyso-sn-glycero-3-phosphocholine + Carboxylate (R07387, EC 3.1.1.4). Catalysed by secretory phospholipase A2: pla2g3, pla2g10, pla2g12b, pla2g12a, 101076669, pla2g1b, 101078276, proca1; phospholipase B1, membrane-associated: plb1, 115252901, 115252952; cytosolic phospholipase A2: 101065347, pla2g4a, 101069259, 101070784, 101073653, 115249799; calcium-independent phospholipase A2: pla2g6; HRAS-like suppressor 3: 101061427, 101061653.
2-Acetyl-1-alkyl-sn-glycero-3-phosphocholine <=> 1-Organyl-2-lyso-sn-glycero-3-phosphocholine. 2-Acetyl-1-alkyl-sn-glycero-3-phosphocholine + H2O <=> 1-Organyl-2-lyso-sn-glycero-3-phosphocholine + Acetate (R04452, EC 3.1.1.47). Catalysed by platelet-activating factor acetylhydrolase: pla2g7 (101070075); platelet-activating factor acetylhydrolase IB subunit alpha: 101072346, 101075526; platelet-activating factor acetylhydrolase IB subunit beta/gamma: pafah1b3 (101061113), pafah1b2 (101063150).
1,2-Diacyl-sn-glycerol <=> Phosphatidate. ATP + 1,2-Diacyl-sn-glycerol <=> ADP + Phosphatidate (R02240, EC 2.7.1.107). Catalysed by diacylglycerol kinase (ATP): 101068375, dgkab (101068939), dgkaa (101070734), 101070851, dgki (101070925), dgkq (101071318), dgkzb (101072473), si:dkey-172j4.3 (101073787), dgkg (101074769), dgke (101075856).
N-Acetyl-D-glucosamine 6-phosphate <=> D-Glucosamine 6-phosphate. N-Acetyl-D-glucosamine 6-phosphate + H2O <=> D-Glucosamine 6-phosphate + Acetate (R02059, EC 3.5.1.25). Catalysed by N-acetylglucosamine-6-phosphate deacetylase: amdhd2 (101074441).
cis-4-Hydroxy-D-proline <=> 1-Pyrroline-4-hydroxy-2-carboxylate. cis-4-Hydroxy-D-proline + Oxygen <=> 1-Pyrroline-4-hydroxy-2-carboxylate + Hydrogen peroxide (R04221, EC 1.4.3.3). Catalysed by D-amino-acid oxidase: dao.
3-(Methylthio)propanoate <=> 1,2-Dihydroxy-5-(methylthio)pent-1-en-3-one. 1,2-Dihydroxy-5-(methylthio)pent-1-en-3-one + Oxygen <=> 3-(Methylthio)propanoate + Formate + CO (R07363, EC 1.13.11.53). Catalysed by 1,2-dihydroxy-3-keto-5-methylthiopentene dioxygenase: adi1.
Ethylene oxide <=> Ethylene glycol. Ethylene oxide + H2O <=> Ethylene glycol (R05842, EC 3.3.2.10). Catalysed by soluble epoxide hydrolase / lipid-phosphate phosphatase: ephx2 (101078765).
Phytic acid <=> 1-Diphosinositol pentakisphosphate. ATP + Phytic acid <=> ADP + 1-Diphosinositol pentakisphosphate (R05799, EC 2.7.4.24). Catalysed by inositol-hexakisphosphate/diphosphoinositol-pentakisphosphate 1-kinase: ppip5k1b (101069369), ppip5k1a (101078927).
1-Diphosinositol pentakisphosphate <=> 1D-myo-Inositol 1,5-bis(diphosphate) 2,3,4,6-tetrakisphosphate. ATP + 1-Diphosinositol pentakisphosphate <=> ADP + 1D-myo-Inositol 1,5-bis(diphosphate) 2,3,4,6-tetrakisphosphate (R10548, EC 2.7.4.21). Catalysed by inositol-hexakisphosphate 5-kinase: ip6k1 (101061909), 101065997, ip6k2 (101080152).
Phytic acid <=> 5-PP-InsP5. ATP + Phytic acid <=> ADP + 5-PP-InsP5 (R09087, EC 2.7.4.21). Catalysed by inositol-hexakisphosphate 5-kinase: ip6k1, 101065997, ip6k2.
5-PP-InsP5 <=> 1D-myo-Inositol 1,5-bis(diphosphate) 2,3,4,6-tetrakisphosphate. ATP + 5-PP-InsP5 <=> ADP + 1D-myo-Inositol 1,5-bis(diphosphate) 2,3,4,6-tetrakisphosphate (R08964, EC 2.7.4.24). Catalysed by inositol-hexakisphosphate/diphosphoinositol-pentakisphosphate 1-kinase: ppip5k1b, ppip5k1a.
Calcidiol <=> Secalciferol. Calcidiol + 2 Reduced adrenal ferredoxin + 2 H+ + Oxygen <=> Secalciferol + 2 Oxidized adrenal ferredoxin + H2O (R09516, EC 1.14.15.16). Catalysed by vitamin D3 24-hydroxylase: cyp24a1 (101077963).
Calcitriol <=> Calcitetrol. Calcitriol + 2 Reduced adrenal ferredoxin + 2 H+ + Oxygen <=> Calcitetrol + 2 Oxidized adrenal ferredoxin + H2O (R09515, EC 1.14.15.16). Catalysed by vitamin D3 24-hydroxylase: cyp24a1.
1-Acylglycerol <=> 1-Acyl-sn-glycerol 3-phosphate. ATP + 1-Acylglycerol <=> ADP + 1-Acyl-sn-glycerol 3-phosphate (R02757, EC 2.7.1.94). Catalysed by acylglycerol kinase: agk (101076046).
1-Acylglycerol <=> 1,2-Diacyl-sn-glycerol. Acyl-CoA + 1-Acylglycerol <=> CoA + 1,2-Diacyl-sn-glycerol (R03755, EC 2.3.1.22). Catalysed by 2-acylglycerol O-acyltransferase 2: mogat3a (101069338), mogat2 (101078703).
